jasmonic acid biosynthesis in Brevundimonas naejangsanensis
Subsystem of Brevundimonas-naejangsanensis (paromita98/RECONSTRUCTION-OF-GENOME-SCALE-METABOLIC-MODEL), a genome-scale metabolic model of Brevundimonas naejangsanensis. It holds 24 reactions and 3 genes.

1. Succinyl-CoA:acetyl-CoA C-acyltransferase, EC 2.3.1.9, 2.3.1.16
   CoA + 3-Oxoadipyl-CoA → Acetyl-CoA + Succinyl-CoA  (cytosol)
   Genes: NZ_CP032707_1_1318063_1319265 or NZ_CP032707_1_649730_648540

2. acetyl-CoA:propanoyl-CoA 2-C-acetyltransferase, EC 2.3.1.9, 2.3.1.16
   Acetyl-CoA + Propionyl-CoA ⇌ CoA + 2-Methylacetoacetyl-CoA  (cytosol)
   Genes: NZ_CP032707_1_1318063_1319265 or NZ_CP032707_1_649730_648540

3. butanoyl-CoA:acetyl-CoA C-butanoyltransferase, EC 2.3.1.9, 2.3.1.16
   Acetyl-CoA + Butyryl-CoA ⇌ CoA + 3-Oxohexanoyl-CoA  (cytosol)
   Genes: NZ_CP032707_1_1318063_1319265 or NZ_CP032707_1_649730_648540

4. Octanoyl-CoA:acetyl-CoA C-acyltransferase, EC 2.3.1.9, 2.3.1.16
   Acetyl-CoA + Octanoyl-CoA ⇌ CoA + 3-Oxodecanoyl-CoA  (cytosol)
   Genes: NZ_CP032707_1_1318063_1319265 or NZ_CP032707_1_649730_648540

5. myristoyl-CoA:acetylCoA C-myristoyltransferase, EC 2.3.1.9, 2.3.1.16
   Acetyl-CoA + Myristoyl-CoA ⇌ CoA + 3-Oxopalmitoyl-CoA  (cytosol)
   Genes: NZ_CP032707_1_1318063_1319265 or NZ_CP032707_1_649730_648540

6. Decanoyl-CoA:acetyl-CoA C-acyltransferase, EC 2.3.1.9, 2.3.1.16
   Acetyl-CoA + Decanoyl-CoA ⇌ CoA + 3-Oxododecanoyl-CoA  (cytosol)
   Genes: NZ_CP032707_1_1318063_1319265 or NZ_CP032707_1_649730_648540

7. Hexanoyl-CoA:acetyl-CoA C-acyltransferase, EC 2.3.1.9, 2.3.1.16
   Acetyl-CoA + Hexanoyl-CoA ⇌ CoA + 3-Oxooctanoyl-CoA  (cytosol)
   Genes: NZ_CP032707_1_1318063_1319265 or NZ_CP032707_1_649730_648540

8. rxn03796, EC 2.3.1.9, 2.3.1.16
   CoA + Benzoyl acetyl-CoA ⇌ H+ + Acetyl-CoA + Benzoyl-CoA  (cytosol)
   Genes: NZ_CP032707_1_1318063_1319265 or NZ_CP032707_1_649730_648540

9. Acyl-CoA:acetyl-CoA C-acyltransferase, EC 2.3.1.9, 2.3.1.16
   Acetyl-CoA + Acyl-CoA ⇌ CoA + 3-Oxoacyl-CoA  (cytosol)
   Genes: NZ_CP032707_1_1318063_1319265 or NZ_CP032707_1_649730_648540

10. Lauroyl-CoA:acetyl-CoA C-acyltransferase, EC 2.3.1.9, 2.3.1.16
   Acetyl-CoA + Lauroyl-CoA ⇌ CoA + 3-Oxotetradecanoyl-CoA  (cytosol)
   Genes: NZ_CP032707_1_1318063_1319265 or NZ_CP032707_1_649730_648540

11. rxn07681, EC 2.3.1.9, 2.3.1.16
   Acetyl-CoA + OPC6-CoA ⇌ CoA + 3-Oxo-OPC8-CoA  (cytosol)
   Genes: NZ_CP032707_1_1318063_1319265 or NZ_CP032707_1_649730_648540

12. rxn07685, EC 2.3.1.9, 2.3.1.16
   Acetyl-CoA + OPC4-CoA ⇌ CoA + 3-Oxo-OPC6-CoA  (cytosol)
   Genes: NZ_CP032707_1_1318063_1319265 or NZ_CP032707_1_649730_648540

13. rxn07689, EC 2.3.1.9, 2.3.1.16
   Acetyl-CoA + (+)-7-Isojasmonic acid CoA ⇌ CoA + 3-Oxo-OPC4-CoA  (cytosol)
   Genes: NZ_CP032707_1_1318063_1319265 or NZ_CP032707_1_649730_648540

14. rxn07727, EC 2.3.1.9, 2.3.1.16
   Acetyl-CoA + (4Z,7Z,10Z,13Z,16Z,19Z)-Docosahexaenoyl-CoA ⇌ CoA + (6Z,9Z,12Z,15Z,18Z,21Z)-3-Oxotetracosahexa-6,9,12,15,18,21-enoyl-CoA  (cytosol)
   Genes: NZ_CP032707_1_1318063_1319265 or NZ_CP032707_1_649730_648540

15. rxn07743, EC 2.3.1.9, 2.3.1.16
   Acetyl-CoA + (4Z,7Z,10Z,13Z,16Z)-Docosapentaenoyl-CoA ⇌ CoA + (6Z,9Z,12Z,15Z,18Z)-3-Oxotetracosapenta-6,9,12,15,18-enoyl-CoA  (cytosol)
   Genes: NZ_CP032707_1_1318063_1319265 or NZ_CP032707_1_649730_648540

16. 7-methyl-3-oxo-6-octenoyl-CoA:acetyl-CoA C-acyltransferase, EC 2.3.1.9, 2.3.1.16
   CoA + 7-Methyl-3-oxo-6-octenoyl-CoA ⇌ Acetyl-CoA + 5-Methylhex-4-enoyl-CoA  (cytosol)
   Genes: NZ_CP032707_1_1318063_1319265 or NZ_CP032707_1_649730_648540

17. 3-methylcrotonyl-CoA:acetyl-CoA C-acyltransferase, EC 2.3.1.9, 2.3.1.16
   CoA + 5-Methyl-3-oxo-4-hexenoyl-CoA ⇌ H+ + Acetyl-CoA + Dimethylacryloyl-CoA  (cytosol)
   Genes: NZ_CP032707_1_1318063_1319265 or NZ_CP032707_1_649730_648540

18. acetyl-CoA C-acyltransferase, putative / 3-ketoacyl-CoA thiolase, putative, EC 2.3.1.9, 2.3.1.16
   CoA + 3alpha,7alpha-Dihydroxy-5beta-24-oxocholestanoyl-CoA → Propionyl-CoA + Chenodeoxyglycocholoyl-CoA  (cytosol)
   Genes: NZ_CP032707_1_1318063_1319265 or NZ_CP032707_1_649730_648540

19. 3-ketoacyl-CoA thiolase, EC 2.3.1.9, 2.3.1.16
   CoA + 3-Oxostearoyl-CoA → H+ + Acetyl-CoA + Palmitoyl-CoA  (cytosol)
   Genes: NZ_CP032707_1_1318063_1319265 or NZ_CP032707_1_649730_648540

20. acyl-CoA oxidase (hexadecanoyl-CoA), peroxisomal, EC 1.3.3.6
   O2 + Palmitoyl-CoA → H2O2 + (2E)-Hexadecenoyl-CoA  (cytosol)
   Genes: NZ_CP032707_1_987078_985828

21. acyl-CoA oxidase (octadecanoyl-CoA), peroxisomal, EC 1.3.3.6
   H+ + O2 + strcoa → H2O2 + (2E)-Octadecenoyl-CoA  (cytosol)
   Genes: NZ_CP032707_1_987078_985828

22. acyl-CoA oxidase, EC 1.3.3.6
   O2 + Myristoyl-CoA → H2O2 + (2E)-Tetradecenoyl-CoA  (cytosol)
   Genes: NZ_CP032707_1_987078_985828

23. acyl-CoA oxidase (dodecanoyl-CoA), peroxisomal, EC 1.3.3.6
   O2 + Lauroyl-CoA → H2O2 + (2E)-Dodecenoyl-CoA  (cytosol)
   Genes: NZ_CP032707_1_987078_985828

24. acyl-CoA oxidase (decanoyl-CoA), peroxisomal, EC 1.3.3.6
   O2 + Decanoyl-CoA → H2O2 + (2E)-Decenoyl-CoA  (cytosol)
   Genes: NZ_CP032707_1_987078_985828

Genes: NZ_CP032707_1_1318063_1319265, NZ_CP032707_1_649730_648540, NZ_CP032707_1_987078_985828